# Fatty acid degradation - Bacillus subtilis subsp. subtilis OH 131.1
KEGG pathway bsus00071
Organism: Bacillus subtilis subsp. subtilis OH 131.1 (Prokaryotes > Bacteria > Bacilli > Bacillus)
Genes are placed on KEGG's reference pathway by orthology. The organism may not use every step.
Class: Metabolism > Lipid metabolism

beta-Oxidation (module M00087, partly present):
Step 1: Palmitoyl-CoA => trans-Hexadec-2-enoyl-CoA. Reaction R01279. No gene is listed for this step.
Step 2: trans-Hexadec-2-enoyl-CoA <=> (S)-3-Hydroxyhexadecanoyl-CoA. (S)-3-Hydroxyhexadecanoyl-CoA <=> trans-Hexadec-2-enoyl-CoA + H2O (R04738, EC 4.2.1.17). Catalysed by enoyl-CoA hydratase: Q433_15440.
Step 3: (S)-3-Hydroxyhexadecanoyl-CoA <=> 3-Oxopalmitoyl-CoA. (S)-3-Hydroxyhexadecanoyl-CoA + NAD+ <=> 3-Oxopalmitoyl-CoA + NADH + H+ (R04737, EC 1.1.1.35). Catalysed by 3-hydroxyacyl-CoA dehydrogenase: Q433_17985.
Step 4: 3-Oxopalmitoyl-CoA <=> Tetradecanoyl-CoA + Acetyl-CoA. Tetradecanoyl-CoA + Acetyl-CoA <=> CoA + 3-Oxopalmitoyl-CoA (R03991, EC 2.3.1.16). Catalysed by acetyl-CoA acyltransferase: Q433_17980.
Step 5: Tetradecanoyl-CoA => trans-Tetradec-2-enoyl-CoA. Reaction R03990. No gene is listed for this step.
Step 6: trans-Tetradec-2-enoyl-CoA <=> (S)-3-Hydroxytetradecanoyl-CoA. (S)-3-Hydroxytetradecanoyl-CoA <=> trans-Tetradec-2-enoyl-CoA + H2O (R04740, EC 4.2.1.17). Catalysed by enoyl-CoA hydratase: Q433_15440.
Step 7: (S)-3-Hydroxytetradecanoyl-CoA <=> 3-Oxotetradecanoyl-CoA. (S)-3-Hydroxytetradecanoyl-CoA + NAD+ <=> 3-Oxotetradecanoyl-CoA + NADH (R04739, EC 1.1.1.35). Catalysed by 3-hydroxyacyl-CoA dehydrogenase: Q433_17985.
Step 8: 3-Oxotetradecanoyl-CoA <=> Lauroyl-CoA + Acetyl-CoA. Lauroyl-CoA + Acetyl-CoA <=> CoA + 3-Oxotetradecanoyl-CoA (R03858, EC 2.3.1.16). Catalysed by acetyl-CoA acyltransferase: Q433_17980.
Step 9: Lauroyl-CoA => 2-trans-Dodecenoyl-CoA. Reaction R03857. No gene is listed for this step.
Step 10: 2-trans-Dodecenoyl-CoA <=> (S)-3-Hydroxydodecanoyl-CoA. (S)-3-Hydroxydodecanoyl-CoA <=> 2-trans-Dodecenoyl-CoA + H2O (R04170, EC 4.2.1.17). Catalysed by enoyl-CoA hydratase: Q433_15440.
Step 11: (S)-3-Hydroxydodecanoyl-CoA <=> 3-Oxododecanoyl-CoA. (S)-3-Hydroxydodecanoyl-CoA + NAD+ <=> 3-Oxododecanoyl-CoA + NADH + H+ (R04741, EC 1.1.1.35). Catalysed by 3-hydroxyacyl-CoA dehydrogenase: Q433_17985.
Step 12: 3-Oxododecanoyl-CoA <=> Decanoyl-CoA + Acetyl-CoA. Decanoyl-CoA + Acetyl-CoA <=> CoA + 3-Oxododecanoyl-CoA (R04742, EC 2.3.1.16). Catalysed by acetyl-CoA acyltransferase: Q433_17980.
Step 13: Decanoyl-CoA => trans-Dec-2-enoyl-CoA. Reaction R04754. No gene is listed for this step.
Step 14: trans-Dec-2-enoyl-CoA <=> (S)-Hydroxydecanoyl-CoA. (S)-Hydroxydecanoyl-CoA <=> trans-Dec-2-enoyl-CoA + H2O (R04744, EC 4.2.1.17). Catalysed by enoyl-CoA hydratase: Q433_15440.
Step 15: (S)-Hydroxydecanoyl-CoA <=> 3-Oxodecanoyl-CoA. (S)-Hydroxydecanoyl-CoA + NAD+ <=> 3-Oxodecanoyl-CoA + NADH + H+ (R04743, EC 1.1.1.35). Catalysed by 3-hydroxyacyl-CoA dehydrogenase: Q433_17985.
Step 16: 3-Oxodecanoyl-CoA <=> Octanoyl-CoA + Acetyl-CoA. Octanoyl-CoA + Acetyl-CoA <=> CoA + 3-Oxodecanoyl-CoA (R03778, EC 2.3.1.16). Catalysed by acetyl-CoA acyltransferase: Q433_17980.
Step 17: Octanoyl-CoA => trans-Oct-2-enoyl-CoA. Reaction R03777. No gene is listed for this step.
Step 18: trans-Oct-2-enoyl-CoA <=> (S)-3-Hydroxyoctanoyl-CoA. (S)-3-Hydroxyoctanoyl-CoA <=> trans-Oct-2-enoyl-CoA + H2O (R04746, EC 4.2.1.17). Catalysed by enoyl-CoA hydratase: Q433_15440.
Step 19: (S)-3-Hydroxyoctanoyl-CoA <=> 3-Oxooctanoyl-CoA. (S)-3-Hydroxyoctanoyl-CoA + NAD+ <=> 3-Oxooctanoyl-CoA + NADH + H+ (R04745, EC 1.1.1.35). Catalysed by 3-hydroxyacyl-CoA dehydrogenase: Q433_17985.
Step 20: 3-Oxooctanoyl-CoA <=> Hexanoyl-CoA + Acetyl-CoA. Hexanoyl-CoA + Acetyl-CoA <=> CoA + 3-Oxooctanoyl-CoA (R04747, EC 2.3.1.16). Catalysed by acetyl-CoA acyltransferase: Q433_17980.
Step 21: Hexanoyl-CoA => trans-Hex-2-enoyl-CoA. Hexanoyl-CoA + FAD <=> trans-Hex-2-enoyl-CoA + FADH2 (R04751, EC 1.3.8.1). Catalysed by butyryl-CoA dehydrogenase: Q433_20440.
Step 22: trans-Hex-2-enoyl-CoA <=> (S)-Hydroxyhexanoyl-CoA. Reaction R04749. No gene is listed for this step.
Step 23: (S)-Hydroxyhexanoyl-CoA <=> 3-Oxohexanoyl-CoA. (S)-Hydroxyhexanoyl-CoA + NAD+ <=> 3-Oxohexanoyl-CoA + NADH + H+ (R04748, EC 1.1.1.35). Catalysed by 3-hydroxyacyl-CoA dehydrogenase: Q433_17985.
Step 24: 3-Oxohexanoyl-CoA <=> Butanoyl-CoA + Acetyl-CoA. Acetyl-CoA + Butanoyl-CoA <=> CoA + 3-Oxohexanoyl-CoA (R01177, EC 2.3.1.16, 2.3.1.9). Catalysed by acetyl-CoA C-acetyltransferase: Q433_05860, Q433_13210; acetyl-CoA acyltransferase: Q433_17980.
Step 25: Butanoyl-CoA => Crotonoyl-CoA. Butanoyl-CoA + FAD <=> FADH2 + Crotonoyl-CoA (R01175, EC 1.3.8.1). Catalysed by butyryl-CoA dehydrogenase: Q433_20440.
Step 26: Crotonoyl-CoA <=> (S)-3-Hydroxybutanoyl-CoA. (S)-3-Hydroxybutanoyl-CoA <=> Crotonoyl-CoA + H2O (R03026, EC 4.2.1.17). Catalysed by enoyl-CoA hydratase: Q433_15440.
Step 27: (S)-3-Hydroxybutanoyl-CoA <=> Acetoacetyl-CoA. (S)-3-Hydroxybutanoyl-CoA + NAD+ <=> Acetoacetyl-CoA + NADH + H+ (R01975, EC 1.1.1.35). Catalysed by 3-hydroxyacyl-CoA dehydrogenase: Q433_17985.
Step 28: Acetoacetyl-CoA <=> Acetyl-CoA. 2 Acetyl-CoA <=> CoA + Acetoacetyl-CoA (R00238, EC 2.3.1.16, 2.3.1.9). Catalysed by acetyl-CoA C-acetyltransferase: Q433_05860, Q433_13210; acetyl-CoA acyltransferase: Q433_17980.

Further reactions:
Hexadecanoic acid <=> Palmitoyl-CoA. ATP + Hexadecanoic acid + CoA <=> AMP + Palmitoyl-CoA + Diphosphate (R01280, EC 6.2.1.3). Catalysed by long-chain-fatty-acid---CoA ligase: Q433_05810, Q433_15450.
Primary alcohol <=> Aldehyde. Primary alcohol + NAD+ <=> Aldehyde + NADH + H+ (R00623, EC 1.1.1.1). Catalysed by S-(hydroxymethyl)glutathione dehydrogenase / alcohol dehydrogenase: Q433_14505.
Aldehyde <=> Fatty acid. Aldehyde + NAD+ + H2O <=> Fatty acid + NADH + H+ (R00631, EC 1.2.1.3). Catalysed by aldehyde dehydrogenase (NAD+): Q433_11500, Q433_20915, Q433_21395, Q433_22000.
Fatty acid => alpha-Hydroxy fatty acid. [Reduced NADPH---hemoprotein reductase] + Fatty acid + Oxygen <=> alpha-Hydroxy fatty acid + [Oxidized NADPH---hemoprotein reductase] + H2O (R04121, EC 1.14.14.1). Catalysed by cytochrome P450 / NADPH-cytochrome P450 reductase: Q433_04075, Q433_14610.

Modules complete in this genome:
beta-Oxidation, acyl-CoA synthesis (M00086)
